Vitamin B6 metabolism in Archaeoglobus profundus (strain DSM 5631 / JCM 9629 / NBRC 100127 / Av18)
Subsystem of Path2Models BMID000000141440, a genome-scale metabolic model of Archaeoglobus profundus (strain DSM 5631 / JCM 9629 / NBRC 100127 / Av18). It holds 2 reactions and 3 genes.
The model assigns no subsystems; reactions are grouped by the KEGG pathway of their KEGG reaction, so a group may be only a fragment of its pathway. Arrows are two-way because the pipeline did not curate directions.

1. Pyridoxal 5-phosphate synthase (MNXR60414_i), EC 4.3.3.6
   H(+) + pyridoxal 5'-phosphate + 3 H2O + L-glutamate + phosphate <=> D-ribulose 5-phosphate(2-) + L-glutamine zwitterion + D-glyceraldehyde 3-phosphate  (intracellular)
   Genes: pdxT [Arcpr_0681] or pdxS [Arcpr_0680]

2. O-Phospho-4-hydroxy-L-threonine phospho-lyase (adding water) (MNXR239_i), EC 4.2.3.1
   H2O + 4-(phosphonooxy)-L-threonine <=> 4-hydroxy-L-threonine + phosphate  (intracellular)
   Genes: thrC [Arcpr_1592]